Unassigned in Salmonella enterica subsp enterica serovar Enteritidis str 81 2625
Subsystem of AGORA2 Salmonella enterica subsp enterica serovar Enteritidis str 81 2625, a genome-scale metabolic model of Salmonella enterica subsp enterica serovar Enteritidis str 81 2625, version 2.01. It holds 6 reactions and 12 genes.

1. Oxaloacetate Decarboxylase (OAADC), EC 1.1.1.38, 1.1.1.40, 4.1.1.-, 4.1.1.3
   H+ + Oxaloacetate → CO2 + Pyruvate  (cytosol)
   Genes: (SEEE2625_RS31160 or SEEE2625_RS44745 or SEEE2625_RS43850) or (SEEE2625_RS30185 or SEEE2625_RS43855 or SEEE2625_RS46095) or SEEE2625_RS29400
   KEGG R00219; MetaNetX MNXR102097

2. Propanoate:CoA ligase (AMP-forming) irreversible (r0318i)
   ATP + H+ + Propionate → Propinol adenylate + Diphosphate  (cytosol)
   Genes: SEEE2625_RS36405

3. Propinol Adenylate:Coa Ligase (AMP-Forming) Ec:6.2.1.17 Ec:6.2.1.1 (r0220)
   Propinol adenylate + CoA ⇌ AMP + H+ + Propanoyl-CoA  (cytosol)
   Genes: SEEE2625_RS36405
   MetaNetX MNXR5630

4. ATP:(R)-Glycerate 3-Phosphotransferase Ec:2.7.1.31 (r0339)
   ATP + D-glycerate → 3-Phospho-D-glycerate + ADP + H+  (cytosol)
   Genes: SEEE2625_RS25295 or SEEE2625_RS40755 or SEEE2625_RS39880
   MetaNetX MNXR2756

5. Isocitrate:NADP+ Oxidoreductase (Decarboxylating) Ec:1.1.1.42 (r0422)
   Isocitrate + NADP+ ⇌ oxalatosuccinate(3-) + H+ + NADPH  (cytosol)
   Genes: SEEE2625_RS32760
   KEGG R01899; MetaNetX MNXR105340

6. Oxalosuccinate:NADP+ Oxidoreductase (Decarboxylating) Ec:1.1.1.42 (r0082)
   oxalatosuccinate(3-) + H+ → 2-Oxoglutarate + CO2  (cytosol)
   Genes: SEEE2625_RS32760
   KEGG R00268; MetaNetX MNXR105305